SRR9222511.asm1 (Gibbons-Lab/2021_microbiome_course_data): Nucleotides and nucleic acids
Organism: an organism or community that the file does not name
6 reactions and 2 genes.
The model file names no subsystems; reactions are grouped by the subsystem or pathway that their identifiers have in BiGG, VMH, KEGG or MetaCyc, so a group may be only a fragment of its pathway.

1. 3  nucleotidase  3  AMP (3NUCLE1), EC 3.1.3.6
   3 AMP + H2O <-> Adenosine + Phosphate  (cytosol)
   Genes: k141_2351_1
   Rhea 27898, 27899; KEGG R01562; MetaNetX MNXR94935

2. 3  nucleotidase  3  UMP (3NUCLE2), EC 3.1.3.6
   3 UMP + H2O <-> Phosphate + Uridine  (cytosol)
   Genes: k141_2351_1
   Rhea 27890, 27891; KEGG R01877; MetaNetX MNXR94932

3. 3  nucleotidase  3  cMP (3NUCLE3), EC 3.1.3.6
   3 CMP + H2O <-> Cytidine + Phosphate  (cytosol)
   Genes: k141_2351_1
   Rhea 27894, 27895; KEGG R02370; MetaNetX MNXR94934

4. 3  nucleotidase  guanosine 3  phosphate (3NUCLE4), EC 3.1.3.6
   Guanosine 3 phosphate + H2O <-> Guanosine + Phosphate  (cytosol)
   Genes: k141_2351_1
   Rhea 27862, 27863; KEGG R02148; MetaNetX MNXR94936

5. Phosphoribosylformylglycinamidine synthase (PRFGS_1), EC 6.3.5.3
   ATP + N2-Formyl-N1-(5-phospho-D-ribosyl)glycinamide + L-Glutamine + H2O -> ADP + 2-(Formamido)-N1-(5-phospho-D-ribosyl)acetamidine + L-Glutamate + 2 H+ + Phosphate  (cytosol)
   Genes: k141_1494_209
   Rhea 17129, 17130; MetaNetX MNXR138721

6. Uricase (URIC), EC 1.7.3.3
   2 H2O + O2 + Urate -> Allantoin + CO2 + Hydrogen peroxide  (cytosol)
   Rhea 30651, 30652; MetaNetX MNXR105159

Genes: k141_2351_1, k141_1494_209